One subsystem of AGORA2 Escherichia coli O104 H4 str 11 3677, a genome-scale metabolic model of Escherichia coli O104 H4 str 11 3677, version 2.01: 9 reactions and 20 genes.

1. N-acetylglutamate synthase, EC 2.3.1.1
   Acetyl-CoA + L-glutamate => N-acetyl-L-glutamate(2-) + CoA + H+  (cytosol)
   Genes: 1048334.3.3630_1.peg

2. Acetylornithine deacetylase, reversible, EC 3.5.1.14, 3.5.1.16
   N(2)-acetyl-L-ornithine + H2O <=> Acetate + Ornithine  (cytosol)
   Genes: 1048334.3.1921_14.peg or 1048334.3.2444_10.peg or 1048334.3.3452_14.peg or 1048334.3.4260_8.peg

3. Glycine Amidinotransferase, Cytosolic, EC 2.1.4.1
   L-arginine + Glycine <=> guanidinoacetic acid + Ornithine  (cytosol)
   Genes: EUFG_RS23670 or WP_000130189.1 or EUFG_RS01780 or EUFG_RS09825 or EUFG_RS19500

4. ornithine carbamoyltransferase, EC 2.1.3.3
   Carbamoyl phosphate + Ornithine <=> L-citrulline + H+ + phosphate  (cytosol)
   Genes: 1048334.3.148_21.peg

5. Ornithine Decarboxylase, EC 4.1.1.17
   H+ + Ornithine => CO2 + Putrescine  (cytosol)
   Genes: (WP_000839766.1 or EUFG_RS07375 or EUFG_RS20420 or WP_001297242.1) or (EUFG_RS08040 or WP_001120711.1)

6. Spermidine Synthase, EC 2.5.1.16
   S-Adenosylmethioninamine + Putrescine => 5-Methylthioadenosine + H+ + Spermidine  (cytosol)
   Genes: EUFG_RS23150

7. N-acetyl-g-glutamyl-phosphate reductase, EC 1.2.1.38
   2-acetamido-5-oxopentanoate + NADP+ + phosphate <=> N-acetyl-L-gamma-glutamyl phosphate(3-) + H+ + NADPH  (cytosol)
   Genes: 1048334.3.4982.peg

8. L-Glutamate 5-Semialdehyde Dehydratase (Spontaneous)
   L-Glutamate 5-semialdehyde => 1-Pyrroline-5-carboxylate + H2O + H+  (cytosol)

9. L-Glutamine:Pyruvate Aminotransferase, EC 2.6.1.15
   L-glutamine + Pyruvate => 2-oxoglutaramate + L-alanine  (cytosol)
   Genes: WP_000069260.1

Genes: 1048334.3.3630_1.peg, 1048334.3.1921_14.peg, 1048334.3.2444_10.peg, 1048334.3.3452_14.peg, 1048334.3.4260_8.peg, 1048334.3.4982.peg, EUFG_RS23670, WP_000130189.1, EUFG_RS01780, EUFG_RS09825, EUFG_RS19500, 1048334.3.148_21.peg, WP_000839766.1, EUFG_RS07375, EUFG_RS20420, WP_001297242.1, EUFG_RS08040, WP_001120711.1, EUFG_RS23150, WP_000069260.1

Subsystem: Urea cycle